Pathway: Metabolic pathways - Tsuneonella flava (part 5 of 7)
KEGG pathway tfv01100
Organism: Tsuneonella flava (Prokaryotes > Bacteria > Alphaproteobacteria > Tsuneonella)
Projected from a reference pathway through KEGG orthologs, so not all of it need apply to this organism.

[Isoleucine biosynthesis, pyruvate => 2-oxobutanoate (module M00535, partly present)]
(3) 2-Methylmaleate <=> D-erythro-3-Methylmalate. 2-Methylmaleate + H2O <=> D-erythro-3-Methylmalate (R03898, EC 4.2.1.35). Catalysed by 3-isopropylmalate/(R)-2-methylmalate dehydratase large subunit: leuC; 3-isopropylmalate/(R)-2-methylmalate dehydratase small subunit: leuD.
(4) D-erythro-3-Methylmalate <=> 2-Oxobutanoate. 2-Oxobutanoate + CO2 + NADH + H+ <=> D-erythro-3-Methylmalate + NAD+ (R00994, EC 1.1.1.85). Catalysed by 3-isopropylmalate dehydrogenase: leuB.

[Arginine succinyltransferase pathway, arginine => glutamate (module M00879, partly present)]
(1) L-Arginine <=> N2-Succinyl-L-arginine. Succinyl-CoA + L-Arginine <=> CoA + N2-Succinyl-L-arginine (R00832, EC 2.3.1.109). Catalysed by arginine N-succinyltransferase: IDJ81_09220.
(2) N2-Succinyl-L-arginine <=> N2-Succinyl-L-ornithine. N2-Succinyl-L-arginine + 2 H2O <=> N2-Succinyl-L-ornithine + CO2 + 2 Ammonia (R04189, EC 3.5.3.23). Catalysed by succinylarginine dihydrolase: IDJ81_09215.
(3) N2-Succinyl-L-ornithine <=> N-Succinyl-L-glutamate 5-semialdehyde. Reaction R04217. No gene is listed for this step.
(4) N-Succinyl-L-glutamate 5-semialdehyde <=> N-Succinyl-L-glutamate. N-Succinyl-L-glutamate 5-semialdehyde + NAD+ + H2O <=> N-Succinyl-L-glutamate + NADH + H+ (R05049, EC 1.2.1.71). Catalysed by succinylglutamic semialdehyde dehydrogenase: astD (IDJ81_00455).
(5) N-Succinyl-L-glutamate <=> L-Glutamate. Reaction R00411. No gene is listed for this step.

[Thiamine salvage pathway, HMP/HET => TMP (module M00899, partly present)]
(1) 5-(2-Hydroxyethyl)-4-methylthiazole <=> 4-Methyl-5-(2-phosphooxyethyl)thiazole. Reaction R04448. No gene is listed for this step.
(2) New starting compound: 4-Amino-5-hydroxymethyl-2-methylpyrimidine <=> 4-Amino-2-methyl-5-(phosphooxymethyl)pyrimidine. ATP + 4-Amino-5-hydroxymethyl-2-methylpyrimidine <=> ADP + 4-Amino-2-methyl-5-(phosphooxymethyl)pyrimidine (R03471, EC 2.7.1.49). Catalysed by hydroxymethylpyrimidine/phosphomethylpyrimidine kinase: thiD.
(3) 4-Amino-2-methyl-5-(phosphooxymethyl)pyrimidine <=> 4-Amino-5-hydroxymethyl-2-methylpyrimidine diphosphate. Reaction R04509 (thiD), as in step 7 of module M00127.
(4) 4-Amino-5-hydroxymethyl-2-methylpyrimidine diphosphate + 4-Methyl-5-(2-phosphooxyethyl)thiazole <=> Thiamin monophosphate. 4-Amino-5-hydroxymethyl-2-methylpyrimidine diphosphate + 4-Methyl-5-(2-phosphooxyethyl)thiazole <=> Diphosphate + Thiamin monophosphate (R03223, EC 2.5.1.3). Catalysed by thiamine-phosphate pyrophosphorylase: IDJ81_06415, thiE.

[C10-C20 isoprenoid biosynthesis, bacteria (module M00364, partly present)]
(1) Dimethylallyl diphosphate + Isopentenyl diphosphate <=> Geranyl diphosphate. Dimethylallyl diphosphate + Isopentenyl diphosphate <=> Diphosphate + Geranyl diphosphate (R01658, EC 2.5.1.1). Catalysed by farnesyl diphosphate synthase: IDJ81_10925.
(2) Geranyl diphosphate + Isopentenyl diphosphate <=> trans,trans-Farnesyl diphosphate. Geranyl diphosphate + Isopentenyl diphosphate <=> Diphosphate + trans,trans-Farnesyl diphosphate (R02003, EC 2.5.1.10). Catalysed by farnesyl diphosphate synthase: IDJ81_10925.
(3) trans,trans-Farnesyl diphosphate + Isopentenyl diphosphate <=> Geranylgeranyl diphosphate. Reaction R02061. No gene is listed for this step.

[Methionine degradation (module M00035, partly present)]
(1) L-Methionine <=> S-Adenosyl-L-methionine. Orthophosphate + Diphosphate + S-Adenosyl-L-methionine <=> ATP + L-Methionine + H2O (R00177, EC 2.5.1.6). Catalysed by S-adenosylmethionine synthetase: IDJ81_01455.
(2) S-Adenosyl-L-methionine <=> S-Adenosyl-L-homocysteine. Reaction R04858. No gene is listed for this step.
(3) S-Adenosyl-L-homocysteine <=> L-Homocysteine. S-Adenosyl-L-homocysteine + H2O <=> Adenosine + L-Homocysteine (R00192, EC 3.13.2.1). Catalysed by adenosylhomocysteinase: IDJ81_12495.
(4) L-Serine + L-Homocysteine <=> L-Cystathionine. Reaction R01290. No gene is listed for this step.

[Guanine ribonucleotide degradation, GMP => Urate (module M00959, partly present)]
(1) GMP <=> Guanosine. GMP + H2O <=> Guanosine + Orthophosphate (R01227, EC 3.1.3.5). Catalysed by 5'-nucleotidase: IDJ81_06360; 5'/3'-nucleotidase: surE.
(2) Guanosine <=> Guanine. Guanosine + Orthophosphate <=> Guanine + alpha-D-Ribose 1-phosphate (R02147, EC 2.4.2.1). Catalysed by purine-nucleoside/S-methyl-5'-thioadenosine phosphorylase / adenosine deaminase: pgeF.
(3) Guanine <=> Xanthine. Reaction R01676. No gene is listed for this step.
(4) Xanthine <=> Urate. Reaction R02103 or R02107. No gene is listed for this step.

[Lutein biosynthesis, plants, lycopene => lutein (module M01040, partly present)]
(1) Lycopene <=> delta-Carotene. Reaction R06963. No gene is listed for this step.
(2) delta-Carotene <=> alpha-Carotene (R06962, EC 5.5.1.19). Catalysed by lycopene beta-cyclase: crtY.
(3) alpha-Carotene <=> Zeinoxanthin. alpha-Carotene + 2 Reduced ferredoxin + H+ + Oxygen <=> Zeinoxanthin + 2 Oxidized ferredoxin + H2O (R07530, EC 1.14.15.24). Catalysed by beta-carotene 3-hydroxylase: IDJ81_04550.
(4) Zeinoxanthin <=> Lutein. Reaction R07531. No gene is listed for this step.

[UDP-MurNAc biosynthesis, anhMurNAc => UDP-MurNAc (module M00996, partly present)]
(1) 1,6-Anhydro-N-acetyl-beta-muramate <=> N-Acetylmuramic acid 6-phosphate. Reaction R12755. No gene is listed for this step.
(2) N-Acetylmuramic acid 6-phosphate <=> N-Acetylmuramate. Reaction R11785. No gene is listed for this step.
(3) N-Acetylmuramate <=> N-Acetylmuramic acid alpha-1-phosphate. N-Acetylmuramate + ATP <=> N-Acetylmuramic acid alpha-1-phosphate + ADP (R11024, EC 2.7.1.221). Catalysed by N-acetylmuramate 1-kinase: IDJ81_12480.
(4) N-Acetylmuramic acid alpha-1-phosphate <=> UDP-N-acetylmuramate. N-Acetylmuramic acid alpha-1-phosphate + UTP <=> UDP-N-acetylmuramate + Diphosphate (R11025, EC 2.7.7.99). Catalysed by N-acetyl-alpha-D-muramate 1-phosphate uridylyltransferase: IDJ81_12475.

[Further reactions]
(25R)-3alpha,7alpha,12alpha-Trihydroxy-5beta-cholestan-26-oyl-CoA <=> (25S)-3alpha,7alpha,12alpha-Trihydroxy-5beta-cholestan-26-oyl-CoA (R08734, EC 5.1.99.4). Catalysed by alpha-methylacyl-CoA racemase: IDJ81_04440.
(25R)-3alpha,7alpha-Dihydroxy-5beta-cholestanoyl-CoA <=> (25S)-3alpha,7alpha-Dihydroxy-5beta-cholestanoyl-CoA (R08739, EC 5.1.99.4). Catalysed by alpha-methylacyl-CoA racemase: IDJ81_04440.
3-Oxo-OPC8-CoA <=> OPC6-CoA. OPC6-CoA + Acetyl-CoA <=> CoA + 3-Oxo-OPC8-CoA (R07891, EC 2.3.1.16). Catalysed by acetyl-CoA acyltransferase: IDJ81_01995, IDJ81_14815.
3-Oxo-OPC6-CoA <=> OPC4-CoA. OPC4-CoA + Acetyl-CoA <=> CoA + 3-Oxo-OPC6-CoA (R07895, EC 2.3.1.16). Catalysed by acetyl-CoA acyltransferase: IDJ81_01995, IDJ81_14815.
3-Oxo-OPC4-CoA <=> (+)-7-Isojasmonic acid CoA. (+)-7-Isojasmonic acid CoA + Acetyl-CoA <=> CoA + 3-Oxo-OPC4-CoA (R07899, EC 2.3.1.16). Catalysed by acetyl-CoA acyltransferase: IDJ81_01995, IDJ81_14815.
2-Oxoglutarate <=> L-Glutamate. L-Glutamate + NADP+ + H2O <=> 2-Oxoglutarate + Ammonia + NADPH + H+ (R00248, EC 1.4.1.13). Catalysed by glutamate synthase (NADPH) large chain: gltB (IDJ81_02025); glutamate synthase (NADPH) small chain: IDJ81_02030.
5'-Methylthioadenosine <=> S-Methyl-5-thio-D-ribose 1-phosphate. 5'-Methylthioadenosine + Orthophosphate <=> Adenine + S-Methyl-5-thio-D-ribose 1-phosphate (R01402, EC 2.4.2.28). Catalysed by 5'-methylthioadenosine phosphorylase: mtnP (IDJ81_14800); purine-nucleoside/S-methyl-5'-thioadenosine phosphorylase / adenosine deaminase: pgeF.
4-Methylthio-2-oxobutanoic acid <=> L-Methionine. 4-Methylthio-2-oxobutanoic acid + L-Glutamate <=> L-Methionine + 2-Oxoglutarate (R07396, EC 2.6.1.57). Catalysed by aromatic-amino-acid transaminase: IDJ81_00875.
Dolichyl phosphate D-mannose + [Protein]-L-serine <=> (Man)1 (Ser/Thr)1. Dolichyl phosphate D-mannose + [Protein]-L-serine <=> Dolichyl phosphate + G13027 (R07620, EC 2.4.1.109). Catalysed by dolichyl-phosphate-mannose-protein mannosyltransferase: IDJ81_05765.
5-Oxopentanoate <=> Glutarate. 5-Oxopentanoate + NAD+ + H2O <=> Glutarate + NADH + H+ (R02401, EC 1.2.1.20). Catalysed by succinate-semialdehyde dehydrogenase / glutarate-semialdehyde dehydrogenase: IDJ81_01310, IDJ81_01550.
Glutarate <=> Glutaryl-CoA. Glutarate + Succinyl-CoA <=> Glutaryl-CoA + Succinate (R13035, EC 2.8.3.-). Catalysed by glutaryl-CoA transferase: IDJ81_07045.
Glutaryl-CoA <=> Crotonoyl-CoA. Glutaryl-CoA + Electron-transferring flavoprotein <=> Crotonoyl-CoA + Reduced electron-transferring flavoprotein + CO2 (R02488, EC 1.3.8.6). Catalysed by glutaryl-CoA dehydrogenase: IDJ81_05580.
L-Lysine <=> D-Lysine (R00460, EC 5.1.1.10). Catalysed by amino-acid racemase: IDJ81_09345.
Hydrogenobyrinate a,c diamide <=> Cob(II)yrinate a,c diamide. Hydrogenobyrinate a,c diamide + Cobalt ion + ATP + H2O <=> Cob(II)yrinate a,c diamide + Orthophosphate + ADP + H+ (R05227, EC 6.6.1.2). Catalysed by cobaltochelatase CobS: cobS (IDJ81_07550); cobaltochelatase CobT: cobT (IDJ81_09840).
2-Phosphoglycolate <=> Glycolate. 2-Phosphoglycolate + H2O <=> Glycolate + Orthophosphate (R01334, EC 3.1.3.18). Catalysed by phosphoglycolate phosphatase: IDJ81_09740, IDJ81_14920.
D-Glycerate <=> 3-Phospho-D-glycerate. ATP + D-Glycerate <=> ADP + 3-Phospho-D-glycerate (R01514, EC 2.7.1.31). Catalysed by D-glycerate 3-kinase: IDJ81_03455.
Demethylmenaquinol <=> Menaquinol. Demethylmenaquinol + S-Adenosyl-L-methionine <=> Menaquinol + S-Adenosyl-L-homocysteine (R09736, EC 2.1.1.163). Catalysed by demethylmenaquinone methyltransferase / 2-methoxy-6-polyprenyl-1,4-benzoquinol methylase: IDJ81_15300.
Cob(II)yrinate a,c diamide <=> Adenosyl cobyrinate a,c diamide. 2 ATP + 2 Cob(II)yrinate a,c diamide + [Reduced NADPH---hemoprotein reductase] <=> 2 Triphosphate + 2 Adenosyl cobyrinate a,c diamide + [Oxidized NADPH---hemoprotein reductase] (R12184, EC 2.5.1.17). Catalysed by cob(I)alamin adenosyltransferase: IDJ81_01590.
Adenosyl cobinamide <=> Adenosyl cobinamide phosphate. Adenosyl cobinamide + ATP <=> Adenosyl cobinamide phosphate + ADP (R05221, EC 2.7.1.156). Catalysed by adenosylcobinamide kinase / adenosylcobinamide-phosphate guanylyltransferase: IDJ81_03915.
Adenosyl cobinamide <=> Adenosyl cobinamide phosphate. Adenosyl cobinamide + GTP <=> Adenosyl cobinamide phosphate + GDP (R06558, EC 2.7.1.156). Catalysed by adenosylcobinamide kinase / adenosylcobinamide-phosphate guanylyltransferase: IDJ81_03915.
Adenosyl cobinamide phosphate <=> Adenosine-GDP-cobinamide. Adenosyl cobinamide phosphate + GTP <=> Adenosine-GDP-cobinamide + Diphosphate (R05222, EC 2.7.7.62). Catalysed by adenosylcobinamide kinase / adenosylcobinamide-phosphate guanylyltransferase: IDJ81_03915.
trans-Cinnamate <=> cis-3-(3-Carboxyethenyl)-3,5-cyclohexadiene-1,2-diol. trans-Cinnamate + Oxygen + NADH + H+ <=> cis-3-(3-Carboxyethenyl)-3,5-cyclohexadiene-1,2-diol + NAD+ (R06783, EC 1.14.12.19). Catalysed by 3-phenylpropionate/trans-cinnamate dioxygenase ferredoxin reductase component: IDJ81_02220, IDJ81_04275, IDJ81_05000.
4-Methylbenzyl alcohol <=> p-Tolualdehyde. 4-Methylbenzyl alcohol + NAD+ <=> p-Tolualdehyde + NADH + H+ (R05282, EC 1.1.1.90). Catalysed by aryl-alcohol dehydrogenase: IDJ81_14620.
2-Methylbenzyl alcohol <=> 2-Methylbenzaldehyde. 2-Methylbenzyl alcohol + NAD+ <=> 2-Methylbenzaldehyde + NADH + H+ (R05348, EC 1.1.1.90). Catalysed by aryl-alcohol dehydrogenase: IDJ81_14620.
3-Methylbenzyl alcohol <=> 3-Methylbenzaldehyde. 3-Methylbenzyl alcohol + NAD+ <=> 3-Methylbenzaldehyde + NADH + H+ (R05347, EC 1.1.1.90). Catalysed by aryl-alcohol dehydrogenase: IDJ81_14620.
2-(1,2-Epoxy-1,2-dihydrophenyl)acetyl-CoA <=> 2-Oxepin-2(3H)-ylideneacetyl-CoA (R09837, EC 5.3.3.18). Catalysed by 2-(1,2-epoxy-1,2-dihydrophenyl)acetyl-CoA isomerase: IDJ81_00945.
3-Oxo-5,6-dehydrosuberyl-CoA <=> 5-Carboxy-2-pentenoyl-CoA. 3-Oxo-5,6-dehydrosuberyl-CoA + CoA <=> 5-Carboxy-2-pentenoyl-CoA + Acetyl-CoA (R09839, EC 2.3.1.223). Catalysed by 2-(1,2-epoxy-1,2-dihydrophenyl)acetyl-CoA isomerase: IDJ81_00945.
5-Carboxy-2-pentenoyl-CoA <=> (3S)-3-Hydroxyadipyl-CoA. 5-Carboxy-2-pentenoyl-CoA + H2O <=> (3S)-3-Hydroxyadipyl-CoA (R06942, EC 4.2.1.17). Catalysed by enoyl-CoA hydratase: IDJ81_12875.
(3S)-3-Hydroxyadipyl-CoA <=> 3-Oxoadipyl-CoA. (3S)-3-Hydroxyadipyl-CoA + NAD+ <=> 3-Oxoadipyl-CoA + NADH + H+ (R06941, EC 1.1.1.157). Catalysed by 3-hydroxybutyryl-CoA dehydrogenase: IDJ81_01585, IDJ81_08245.
3-Oxoadipyl-CoA <=> Succinyl-CoA. Succinyl-CoA + Acetyl-CoA <=> CoA + 3-Oxoadipyl-CoA (R00829, EC 2.3.1.16). Catalysed by acetyl-CoA acyltransferase: IDJ81_01995, IDJ81_14815.
3,4-Dihydroxy-L-phenylalanine <=> 4,5-seco-Dopa. 3,4-Dihydroxy-L-phenylalanine + Oxygen <=> 4,5-seco-Dopa (R08836, EC 1.13.11.-). Catalysed by 4,5-DOPA dioxygenase extradiol: ygiD (IDJ81_01230).
Coproporphyrin III <=> Fe-coproporphyrin III. Fe-coproporphyrin III + 2 H+ <=> Coproporphyrin III + Fe2+ (R11329, EC 4.99.1.9). Catalysed by protoporphyrin/coproporphyrin ferrochelatase: IDJ81_01255.
L-Tryptophan <=> L-Formylkynurenine. L-Tryptophan + Oxygen <=> L-Formylkynurenine (R00678, EC 1.13.11.11, 1.13.11.52). Catalysed by tryptophan 2,3-dioxygenase: IDJ81_01610; indoleamine 2,3-dioxygenase: IDJ81_12080.
3-Hydroxy-L-kynurenine <=> 3-Hydroxyanthranilate. 3-Hydroxy-L-kynurenine + H2O <=> 3-Hydroxyanthranilate + L-Alanine (R02668, EC 3.7.1.3). Catalysed by kynureninase: kynU (IDJ81_14290).
L-Galactose <=> L-Galactono-1,4-lactone. L-Galactose + NAD+ <=> L-Galactono-1,4-lactone + NADH + H+ (R07675, EC 1.1.1.122). Catalysed by D-threo-aldose 1-dehydrogenase: IDJ81_03485.
Glycine <=> 5-Aminolevulinate. Succinyl-CoA + Glycine <=> 5-Aminolevulinate + CoA + CO2 (R00830, EC 2.3.1.37). Catalysed by 5-aminolevulinate synthase: hemA (IDJ81_12695).
Anthraniloyl-CoA <=> 2-Methylquinolin-4-ol. Anthraniloyl-CoA + 2 Malonyl-CoA <=> 2-Methylquinolin-4-ol + 3 CO2 + 3 CoA (R12049, EC 2.3.1.-). Catalysed by acyl carrier protein: IDJ81_01670, IDJ81_07865, IDJ81_11500.
Indoleglycerol phosphate <=> Indole. Indoleglycerol phosphate <=> Indole + D-Glyceraldehyde 3-phosphate (R02340, EC 4.2.1.20). Catalysed by tryptophan synthase alpha chain: IDJ81_10085; tryptophan synthase beta chain: trpB.
Acetate <=> Acetyl-CoA. ATP + Acetate + CoA <=> AMP + Diphosphate + Acetyl-CoA (R00235, EC 6.2.1.1). Catalysed by acetyl-CoA synthetase: acs (IDJ81_03565).
D-Glucose 1-phosphate <=> UDP-glucose. UTP + D-Glucose 1-phosphate <=> Diphosphate + UDP-glucose (R00289, EC 2.7.7.9). Catalysed by UTP--glucose-1-phosphate uridylyltransferase: IDJ81_02130.
5,10-Methylenetetrahydrofolate <=> 5-Methyltetrahydrofolate. 5-Methyltetrahydrofolate + NAD+ <=> 5,10-Methylenetetrahydrofolate + NADH + H+ (R07168, EC 1.5.1.54). Catalysed by methylenetetrahydrofolate reductase (NADH): metF (IDJ81_07280).
UDP-N-acetyl-alpha-D-glucosamine <=> UDP-2-acetamido-4-dehydro-2,6-dideoxyglucose. UDP-N-acetyl-alpha-D-glucosamine <=> UDP-2-acetamido-4-dehydro-2,6-dideoxyglucose + H2O (R10266, EC 4.2.1.135). Catalysed by UDP-N-acetylglucosamine 4,6-dehydratase: IDJ81_02365.
L-Threonine <=> 2-Oxobutanoate. L-Threonine <=> 2-Oxobutanoate + Ammonia (R00996, EC 4.3.1.19). Catalysed by threonine dehydratase: IDJ81_07585, IDJ81_12730.
Ammonia <=> L-Glutamine. ATP + L-Glutamate + Ammonia <=> ADP + Orthophosphate + L-Glutamine (R00253, EC 6.3.1.2). Catalysed by glutamine synthetase: glnA (IDJ81_07620).
(2R)-3-Sulfolactate <=> 3-Sulfopyruvate. (2R)-3-Sulfolactate + NAD+ <=> 3-Sulfopyruvate + NADH + H+ (R07136, EC 1.1.1.37). Catalysed by malate dehydrogenase: mdh.
3-Oxopropanoate <=> Acetyl-CoA. 3-Oxopropanoate + CoA + NAD+ <=> Acetyl-CoA + CO2 + NADH + H+ (R00705, EC 1.2.1.18, 1.2.1.27). Catalysed by malonate-semialdehyde dehydrogenase (acetylating) / methylmalonate-semialdehyde dehydrogenase: IDJ81_12890.
3-Oxopropanoate <=> Acetyl-CoA. 3-Oxopropanoate + CoA + NADP+ <=> Acetyl-CoA + CO2 + NADPH + H+ (R00706, EC 1.2.1.18). Catalysed by malonate-semialdehyde dehydrogenase (acetylating) / methylmalonate-semialdehyde dehydrogenase: IDJ81_12890.
Palmitoyl-CoA <=> 3-Dehydrosphinganine. Palmitoyl-CoA + L-Serine <=> 3-Dehydrosphinganine + CoA + CO2 (R01281, EC 2.3.1.50). Catalysed by serine palmitoyltransferase: IDJ81_01675.
Acetoacetate <=> (R)-3-Hydroxybutanoate. (R)-3-Hydroxybutanoate + NAD+ <=> Acetoacetate + NADH + H+ (R01361, EC 1.1.1.30). Catalysed by 3-hydroxybutyrate dehydrogenase: IDJ81_12325.
L-Serine <=> Pyruvate. L-Serine <=> Pyruvate + Ammonia (R00220, EC 4.3.1.17, 4.3.1.19). Catalysed by L-serine dehydratase: IDJ81_06340; threonine dehydratase: IDJ81_07585, IDJ81_12730.
8-Amino-7-(carboxyamino)nonanoate <=> Dethiobiotin. 8-Amino-7-(carboxyamino)nonanoate + ATP <=> Dethiobiotin + ADP + Orthophosphate (R12934, EC 6.3.3.3). Catalysed by dethiobiotin synthetase: bioD.
L-Histidine <=> Hercynine. L-Histidine + 3 S-Adenosyl-L-methionine + H+ <=> Hercynine + 3 S-Adenosyl-L-homocysteine (R01169, EC 2.1.1.44). Catalysed by L-histidine Nalpha-methyltransferase: egtD (IDJ81_12795).
1D-myo-Inositol 3-phosphate <=> myo-Inositol. 1D-myo-Inositol 3-phosphate + H2O <=> myo-Inositol + Orthophosphate (R01187, EC 3.1.3.25). Catalysed by myo-inositol-1(or 4)-monophosphatase: IDJ81_03765, IDJ81_10555.
UDP-alpha-D-galactose <=> UDP-glucose. UDP-glucose <=> UDP-alpha-D-galactose (R00291, EC 5.1.3.2). Catalysed by UDP-glucose 4-epimerase: galE (IDJ81_00135).
1-Acyl-sn-glycerol 3-phosphate <=> Phosphatidate. Phosphatidate + CoA <=> 1-Acyl-sn-glycerol 3-phosphate + Acyl-CoA (R02241, EC 2.3.1.51). Catalysed by 1-acyl-sn-glycerol-3-phosphate acyltransferase: IDJ81_06470.
dTDP-3-oxo-4,6-dideoxy-D-glucose <=> dTDP-3-amino-3,4,6-trideoxy-D-glucose. dTDP-3-oxo-4,6-dideoxy-D-glucose + L-Glutamate <=> dTDP-3-amino-3,4,6-trideoxy-D-glucose + 2-Oxoglutarate (R06426, EC 2.6.1.106). Catalysed by dTDP-3-amino-3,4,6-trideoxy-alpha-D-glucose transaminase: IDJ81_02380.
2,5-Dioxopentanoate <=> 2-Oxoglutarate. 2,5-Dioxopentanoate + NADP+ + H2O <=> 2-Oxoglutarate + NADPH + H+ (R00264, EC 1.2.1.26). Catalysed by 2,5-dioxopentanoate dehydrogenase: IDJ81_03320.
(S)-1-Pyrroline-5-carboxylate <=> L-Proline. L-Proline + NAD+ <=> (S)-1-Pyrroline-5-carboxylate + NADH + H+ (R01248, EC 1.5.1.2). Catalysed by pyrroline-5-carboxylate reductase: IDJ81_07810.
D-glycero-alpha-D-manno-Heptose 1,7-bisphosphate <=> D-glycero-alpha-D-manno-Heptose 1-phosphate. D-glycero-alpha-D-manno-Heptose 1,7-bisphosphate + H2O <=> D-glycero-alpha-D-manno-Heptose 1-phosphate + Orthophosphate (R09771, EC 3.1.3.83). Catalysed by D-glycero-D-manno-heptose 1,7-bisphosphate phosphatase: gmhB.
3-(Methylthio)propanoyl-CoA <=> 3-(Methylthio)acryloyl-CoA. 3-(Methylthio)propanoyl-CoA + Acceptor <=> 3-(Methylthio)acryloyl-CoA + Reduced acceptor (R11130, EC 1.3.99.41). Catalysed by 3-(methylsulfanyl)propanoyl-CoA dehydrogenase: IDJ81_02610, IDJ81_11570.
Canthaxanthin <=> Phoenicoxanthin. Canthaxanthin + 2 Reduced ferredoxin + H+ + Oxygen <=> Phoenicoxanthin + 2 Oxidized ferredoxin + H2O (R07568, EC 1.14.15.24). Catalysed by beta-carotene 3-hydroxylase: IDJ81_04550.
Phoenicoxanthin <=> Astaxanthin. Phoenicoxanthin + 2 Reduced ferredoxin + H+ + Oxygen <=> Astaxanthin + 2 Oxidized ferredoxin + H2O (R07572, EC 1.14.15.24). Catalysed by beta-carotene 3-hydroxylase: IDJ81_04550.
Prephenate <=> 3-(4-Hydroxyphenyl)pyruvate. Prephenate + NAD+ <=> 3-(4-Hydroxyphenyl)pyruvate + CO2 + NADH + H+ (R01728, EC 1.3.1.12). Catalysed by cyclohexadieny/prephenate dehydrogenase: IDJ81_06475.
Succinate semialdehyde <=> Succinate. Succinate semialdehyde + NAD+ + H2O <=> Succinate + NADH + H+ (R00713, EC 1.2.1.16). Catalysed by succinate-semialdehyde dehydrogenase / glutarate-semialdehyde dehydrogenase: IDJ81_01310, IDJ81_01550.
Succinate semialdehyde <=> Succinate. Succinate semialdehyde + NADP+ + H2O <=> Succinate + NADPH + H+ (R00714, EC 1.2.1.16, 1.2.1.79). Catalysed by succinate-semialdehyde dehydrogenase / glutarate-semialdehyde dehydrogenase: IDJ81_01310, IDJ81_01550.
Benzyl alcohol <=> Benzaldehyde. Benzyl alcohol + NAD+ <=> Benzaldehyde + NADH + H+ (R01763, EC 1.1.1.90). Catalysed by aryl-alcohol dehydrogenase: IDJ81_14620.
L-Ornithine <=> D-Ornithine (R00672, EC 5.1.1.10). Catalysed by amino-acid racemase: IDJ81_09345.
L-Arogenate <=> L-Phenylalanine. L-Arogenate <=> L-Phenylalanine + H2O + CO2 (R00691, EC 4.2.1.51). Catalysed by prephenate dehydratase: IDJ81_13900.
L-Ornithine <=> Putrescine. L-Ornithine <=> Putrescine + CO2 (R00670, EC 4.1.1.17). Catalysed by ornithine decarboxylase: IDJ81_12710.
D-Arginine <=> 5-Guanidino-2-oxopentanoate. D-Arginine + Acceptor + H2O <=> 5-Guanidino-2-oxopentanoate + Ammonia + Reduced acceptor (R11018, EC 1.4.99.6). Catalysed by D-arginine dehydrogenase: IDJ81_14750.
Hexadecanoic acid <=> Palmitoyl-CoA. ATP + Hexadecanoic acid + CoA <=> AMP + Palmitoyl-CoA + Diphosphate (R01280, EC 6.2.1.3). Catalysed by long-chain-fatty-acid---CoA ligase: IDJ81_02490, IDJ81_02890, IDJ81_04990.
Ubiquinone + NADH + H+ => Ubiquinol + NAD+. Ubiquinone + NADH + H+ + 4 H+ <=> Ubiquinol + NAD+ + 4 H+ (R11945, EC 7.1.1.2). Catalysed by NADH-quinone oxidoreductase subunit A: IDJ81_11355; NADH-quinone oxidoreductase subunit B: IDJ81_11350; NADH-quinone oxidoreductase subunit C: IDJ81_11345; NADH-quinone oxidoreductase subunit D: IDJ81_11335; NADH-quinone oxidoreductase subunit E: nuoE (IDJ81_11325); NADH-quinone oxidoreductase subunit F: nuoF (IDJ81_11315); NADH-quinone oxidoreductase subunit G: IDJ81_11310; NADH-quinone oxidoreductase subunit H: nuoH (IDJ81_11305); NADH-quinone oxidoreductase subunit I: nuoI (IDJ81_11300); NADH-quinone oxidoreductase subunit J: IDJ81_11295; NADH-quinone oxidoreductase subunit K: nuoK (IDJ81_11290); NADH-quinone oxidoreductase subunit L: nuoL (IDJ81_11285); NADH-quinone oxidoreductase subunit M: IDJ81_11280; NADH-quinone oxidoreductase subunit N: nuoN (IDJ81_11275).
D-Ribose 5-phosphate <=> 5-Phospho-alpha-D-ribose 1-diphosphate. ATP + D-Ribose 5-phosphate <=> AMP + 5-Phospho-alpha-D-ribose 1-diphosphate (R01049, EC 2.7.6.1). Catalysed by ribose-phosphate pyrophosphokinase: IDJ81_04010.
2-Oxoadipate <=> Glutaryl-CoA. 2-Oxoadipate + CoA + NAD+ <=> Glutaryl-CoA + CO2 + NADH + H+ (R01933, EC 1.2.1.-). Catalysed by dihydrolipoyl dehydrogenase: lpdA; 2-oxoglutarate dehydrogenase E2 component (dihydrolipoamide succinyltransferase): odhB.
Malonyl-[acyl-carrier protein] + Hexadecanoyl-[acp] <=> 3-Oxostearoyl-[acp]. Hexadecanoyl-[acp] + Malonyl-[acyl-carrier protein] <=> 3-Oxostearoyl-[acp] + Acyl-carrier protein + CO2 (R07762, EC 2.3.1.179). Catalysed by 3-oxoacyl-[acyl-carrier-protein] synthase II: fabF.
3-Oxostearoyl-[acp] <=> (3R)-3-Hydroxyoctadecanoyl-[acyl-carrier protein]. 3-Oxostearoyl-[acp] + NADPH + H+ <=> (3R)-3-Hydroxyoctadecanoyl-[acyl-carrier protein] + NADP+ (R07763, EC 1.1.1.100). Catalysed by 3-oxoacyl-[acyl-carrier protein] reductase: IDJ81_07200, fabG, IDJ81_12375.
(3R)-3-Hydroxyoctadecanoyl-[acyl-carrier protein] <=> (2E)-Octadecenoyl-[acp]. (3R)-3-Hydroxyoctadecanoyl-[acyl-carrier protein] <=> (2E)-Octadecenoyl-[acp] + H2O (R07764, EC 2.3.1.-, 4.2.1.-). Catalysed by 3-hydroxyacyl-[acyl-carrier-protein] dehydratase: fabZ.
(2E)-Octadecenoyl-[acp] <=> Octadecanoyl-[acyl-carrier protein]. (2E)-Octadecenoyl-[acp] + NADH + H+ <=> Octadecanoyl-[acyl-carrier protein] + NAD+ (R07765, EC 1.3.1.9). Catalysed by enoyl-[acyl-carrier protein] reductase I: fabI; enoyl-[acyl-carrier protein] reductase II: IDJ81_06595.
Retinol <=> Retinal. Retinol + NAD+ <=> Retinal + NADH + H+ (R02124, EC 1.1.1.1). Catalysed by S-(hydroxymethyl)glutathione dehydrogenase / alcohol dehydrogenase: IDJ81_01315, IDJ81_09565; alcohol dehydrogenase, propanol-preferring: adhP (IDJ81_05220).
Links beta-Carotene and Zeaxanthin. beta-Carotene + 4 Reduced ferredoxin + 2 H+ + 2 Oxygen <=> Zeaxanthin + 4 Oxidized ferredoxin + 2 H2O (R09747, EC 1.14.15.24). Catalysed by beta-carotene 3-hydroxylase: IDJ81_04550.
CoA <=> Acyl-carrier protein. CoA + Apo-[acyl-carrier protein] <=> Adenosine 3',5'-bisphosphate + Acyl-carrier protein (R01625, EC 2.7.8.7). Catalysed by holo-[acyl-carrier protein] synthase: IDJ81_09390.
Pantetheine 4'-phosphate <=> Dephospho-CoA. Dephospho-CoA + H2O <=> Pantetheine 4'-phosphate + AMP (R03036, EC 3.6.1.9). Catalysed by nucleoside triphosphate diphosphatase: mazG (IDJ81_10730).
Acetoacetyl-CoA <=> Acetoacetate. Succinyl-CoA + Acetoacetate <=> Succinate + Acetoacetyl-CoA (R00410, EC 2.8.3.5). Catalysed by 3-oxoacid CoA-transferase subunit A: IDJ81_01435; 3-oxoacid CoA-transferase subunit B: IDJ81_01445.
Acetoacetyl-CoA <=> (S)-3-Hydroxybutanoyl-CoA. (S)-3-Hydroxybutanoyl-CoA + NADP+ <=> Acetoacetyl-CoA + NADPH + H+ (R01976, EC 1.1.1.157). Catalysed by 3-hydroxybutyryl-CoA dehydrogenase: IDJ81_01585, IDJ81_08245.
(R)-3-Hydroxybutanoyl-CoA <=> Poly-beta-hydroxybutyrate. n (R)-3-Hydroxybutanoyl-CoA <=> Poly-beta-hydroxybutyrate + n CoA (R04254, EC 2.3.1.304). Catalysed by poly[(R)-3-hydroxyalkanoate] polymerase subunit PhaC: phaC (IDJ81_13780).
Poly-beta-hydroxybutyrate <=> (R)-3-((R)-3-Hydroxybutanoyloxy)butanoate. Poly-beta-hydroxybutyrate + H2O <=> Poly[(R)-3-hydroxybutanoate]x + (R)-3-((R)-3-Hydroxybutanoyloxy)butanoate (R05118, EC 3.1.1.75). Catalysed by poly(3-hydroxybutyrate) depolymerase: IDJ81_01975.
Propanoyl-CoA <=> 2-Methylacetoacetyl-CoA. Propanoyl-CoA + Acetyl-CoA <=> CoA + 2-Methylacetoacetyl-CoA (R00927, EC 2.3.1.16). Catalysed by acetyl-CoA acyltransferase: IDJ81_01995, IDJ81_14815.
Propanoyl-CoA <=> Enzyme N6-(S-propyldihydrolipoyl)lysine. Propanoyl-CoA + Enzyme N6-(dihydrolipoyl)lysine <=> CoA + Enzyme N6-(S-propyldihydrolipoyl)lysine (R10998, EC 2.3.1.168). Catalysed by 2-oxoisovalerate dehydrogenase E2 component (dihydrolipoyl transacylase): IDJ81_10475.
2,5-Dichloro-4-oxohex-2-enedioate <=> 2,5-Dichloro-carboxymethylenebut-2-en-4-olide. 2,5-Dichloro-carboxymethylenebut-2-en-4-olide + H2O <=> 2,5-Dichloro-4-oxohex-2-enedioate (R06835, EC 3.1.1.45). Catalysed by carboxymethylenebutenolidase: IDJ81_02685.
L-Glutamate <=> L-Glutamine. L-Glutamine + H2O <=> L-Glutamate + Ammonia (R00256, EC 3.5.1.2, 6.3.5.5). Catalysed by carbamoyl-phosphate synthase large subunit: carB; carbamoyl-phosphate synthase small subunit: carA; phosphoribosylformylglycinamidine synthase subunit PurQ / glutaminase: purQ.
L-Glutamate <=> D-Glutamate (R00260, EC 5.1.1.3). Catalysed by glutamate racemase: IDJ81_12690.
2-Oxoglutarate <=> L-Glutamate. 2 L-Glutamate + NADP+ <=> L-Glutamine + 2-Oxoglutarate + NADPH + H+ (R00114, EC 1.4.1.13). Catalysed by glutamate synthase (NADPH) large chain: gltB; glutamate synthase (NADPH) small chain: IDJ81_02030.
L-Glutamate <=> (S)-1-Pyrroline-5-carboxylate. (S)-1-Pyrroline-5-carboxylate + NAD+ + 2 H2O <=> L-Glutamate + NADH + H+ (R00707, EC 1.2.1.88). Catalysed by RHH-type transcriptional regulator, proline utilization regulon repressor / proline dehydrogenase / delta 1-pyrroline-5-carboxylate dehydrogenase: putA.
2-Oxoglutarate <=> L-Glutamate. L-Glutamate + NAD+ + H2O <=> 2-Oxoglutarate + Ammonia + NADH + H+ (R00243, EC 1.4.1.2). Catalysed by glutamate dehydrogenase: IDJ81_02215.
L-erythro-4-Hydroxyglutamate <=> L-1-Pyrroline-3-hydroxy-5-carboxylate. L-1-Pyrroline-3-hydroxy-5-carboxylate + NAD+ + 2 H2O <=> L-erythro-4-Hydroxyglutamate + NADH + H+ (R04444, EC 1.2.1.88). Catalysed by RHH-type transcriptional regulator, proline utilization regulon repressor / proline dehydrogenase / delta 1-pyrroline-5-carboxylate dehydrogenase: putA.
L-erythro-4-Hydroxyglutamate <=> L-1-Pyrroline-3-hydroxy-5-carboxylate. L-1-Pyrroline-3-hydroxy-5-carboxylate + NADP+ + 2 H2O <=> L-erythro-4-Hydroxyglutamate + NADPH + H+ (R04445, EC 1.2.1.88). Catalysed by RHH-type transcriptional regulator, proline utilization regulon repressor / proline dehydrogenase / delta 1-pyrroline-5-carboxylate dehydrogenase: putA.
L-erythro-4-Hydroxyglutamate <=> L-4-Hydroxyglutamate semialdehyde. L-erythro-4-Hydroxyglutamate + NADH + H+ <=> L-4-Hydroxyglutamate semialdehyde + NAD+ + H2O (R05051, EC 1.2.1.88). Catalysed by RHH-type transcriptional regulator, proline utilization regulon repressor / proline dehydrogenase / delta 1-pyrroline-5-carboxylate dehydrogenase: putA.
Glycine <=> L-Threonine. L-Threonine <=> Glycine + Acetaldehyde (R00751, EC 4.1.2.48). Catalysed by threonine aldolase: IDJ81_03855.
Acetate <=> Acetyl adenylate. ATP + Acetate <=> Diphosphate + Acetyl adenylate (R00316, EC 6.2.1.1). Catalysed by acetyl-CoA synthetase: acs.
Acetyl adenylate <=> Acetyl-CoA. Acetyl adenylate + CoA <=> AMP + Acetyl-CoA (R00236, EC 6.2.1.1). Catalysed by acetyl-CoA synthetase: acs.
Acetaldehyde <=> Acetate. Acetaldehyde + NADP+ + H2O <=> Acetate + NADPH + H+ (R00711, EC 1.2.1.-). Catalysed by aldehyde dehydrogenase: IDJ81_05225.
alpha-D-Ribose 1,2-cyclic phosphate 5-phosphate <=> D-Ribose 1,5-bisphosphate. alpha-D-Ribose 1,2-cyclic phosphate 5-phosphate + H2O <=> D-Ribose 1,5-bisphosphate (R10205, EC 3.1.4.55). Catalysed by phosphoribosyl 1,2-cyclic phosphate phosphodiesterase: IDJ81_10740.
Pyruvate <=> L-Cysteine. L-Cysteine + H2O <=> Hydrogen sulfide + Pyruvate + Ammonia (R00782, EC 4.4.1.13, 4.4.1.28). Catalysed by cysteine-S-conjugate beta-lyase: metC; L-cysteine desulfidase: IDJ81_05705.
L-Cystine <=> Thiocysteine. L-Cystine + H2O <=> Pyruvate + Ammonia + Thiocysteine (R02408, EC 4.4.1.13). Catalysed by cysteine-S-conjugate beta-lyase: metC.
D-Alanine <=> D-Alanyl-D-alanine. ATP + 2 D-Alanine <=> ADP + Orthophosphate + D-Alanyl-D-alanine (R01150, EC 6.3.2.4). Catalysed by D-alanine-D-alanine ligase: IDJ81_07780.
Pyruvate <=> Mercaptopyruvate. Mercaptopyruvate + Thioredoxin <=> Hydrogen sulfide + Pyruvate + Thioredoxin disulfide (R03105, EC 2.8.1.2). Catalysed by thiosulfate/3-mercaptopyruvate sulfurtransferase: IDJ81_08780.
L-Cysteine <=> D-Cysteine (R00903, EC 5.1.1.10). Catalysed by amino-acid racemase: IDJ81_09345.
Pyruvate <=> Acetate. Pyruvate + Ubiquinone + H2O <=> Acetate + Ubiquinol + CO2 (R03145, EC 1.2.5.1). Catalysed by pyruvate dehydrogenase (quinone): IDJ81_13075.
